One subsystem of model (SysBioChalmers/EnzymeConstrained_humanModels), a genome-scale metabolic model of Homo sapiens: 8 reactions and 15 genes.

reaction | equation | compartment | EC | gene rule | PMID
HMR_3164 | crotonyl-CoA + H2O => (S)-3-hydroxybutyryl-CoA | mitochondria | 4.2.1.17 | HADHA and EHHADH and ECHS1 | 1735445, 8012501, 8188243, 13295248
HMR_3166 | (S)-3-hydroxybutyryl-CoA + NAD+ => acetoacetyl-CoA + H+ + NADH | mitochondria | 1.1.1.35, 1.1.1.211 | HSD17B10 and HADHA and HADH | 10231530, 10329704, 1651711, 1735445, 6773478, 7150615, 8188243, 8687463, 9553139
HMR_3885 | acetoacetyl-CoA + CoA <=> 2 acetyl-CoA | mitochondria | 2.3.1.9 | ACAT1 | 10064897, 10806397, 1121274, 11330060, 15733928, 1679347, 16927236, 17236799, 1735445, 1979337, 3194209, 6131897, 6378901, 7911016, 8241273, 3709573
HMR_8091 | 3-hydroxy-L-kynurenine + H+ => 3-hydroxykynurenamine + CO2 | cytosol | 4.1.1.28 | DDC | -
HMR_8092 | 3-hydroxykynurenamine + O2 => 4,8-dihydroxyquinoline + H+ + H2O2 + NH3 | cytosol | 1.4.3.4 | MAOA | -
HMR_8563 | H2O + indole-3-acetaldehyde + NAD+ => 2 H+ + indoleacetate + NADH | mitochondria | 1.2.1.4, 1.2.1.5 | ALDH2 or ALDH1B1 or ALDH7A1 | -
HMR_8564 | AKG + kynurenine => 4-(2-aminophenyl)-2,4-dioxobutanoate + glutamate | cytosol | 2.6.1.7 | AADAT or KYAT3 or KYAT1 | -
HMR_8566 | H+ + melatonin + NADPH + O2 => 6-hydroxymelatonin + H2O + NADP+ | cytosol | 1.14.14.1 | CYP1B1 | -

Subsystem: Tryptophan metabolism